One subsystem of JX_bin_5_pep (JianfengLiu1/Biohydrogen_GEMs_iMeta), a genome-scale metabolic model of an organism or community that the file does not name: 12 reactions and 7 genes.
The model file names no subsystems; reactions are grouped by the subsystem or pathway that their identifiers have in BiGG, VMH, KEGG or MetaCyc, so a group may be only a fragment of its pathway.

1. ATP synthase (four protons for one ATP) (periplasm), EC 3.6.3.14
   ADP [cytosol] + 4 H+ [periplasm] + Phosphate [cytosol] <-> ATP [cytosol] + H2O [cytosol] + 3 H+ [cytosol]
   Genes: JX_bin_5_GM001086

2. Formate dehydrogenase (quinone-8) (periplasm)
   Formate [periplasm] + 2 H+ [cytosol] + Ubiquinone-8 [cytosol] -> CO2 [periplasm] + H+ [periplasm] + Ubiquinol-8 [cytosol]
   Genes: JX_bin_5_GM000883

3. Formate Dehydrogenase (menaquinone-8) (periplasm)
   Formate [periplasm] + 2 H+ [cytosol] + Menaquinone 8 [cytosol] -> CO2 [periplasm] + H+ [periplasm] + Menaquinol 8 [cytosol]
   Genes: JX_bin_5_GM000883

4. Formate Dehydrogenase (menaquinone-8) (periplasm), EC 1.2.2.1
   Formate [periplasm] + 2 H+ [cytosol] + Menaquinone 8 [cytosol] -> CO2 [cytosol] + H+ [periplasm] + Menaquinol 8 [cytosol]
   Genes: JX_bin_5_GM000883

5. Glycerol-3-phosphate dehydrogenase (ubiquinone-8)
   Glycerol 3-phosphate + Ubiquinone-8 -> Dihydroxyacetone phosphate + Ubiquinol-8  (cytosol)
   Genes: JX_bin_5_GM000319

6. NADPH Quinone Reductase (Menaquinone-8)
   H+ + Menaquinone 8 + NADPH -> Menaquinol 8 + NADP+  (cytosol)
   Genes: JX_bin_5_GM001594

7. NAD transhydrogenase, EC 1.6.1.1, 1.6.1.2, 1.6.1.3
   NAD+ + NADPH -> NADH + NADP+  (cytosol)
   Genes: JX_bin_5_GM001874 or (JX_bin_5_GM001874 and JX_bin_5_GM001876)

8. Succinate dehydrogenase (irreversible)
   Ubiquinone-8 + Succinate -> Fumarate + Ubiquinol-8  (cytosol)
   Genes: JX_bin_5_GM000314

9. NAD(P) transhydrogenase (periplasm), EC 1.6.1.1
   2 H+ [periplasm] + NADH [cytosol] + NADP+ [cytosol] -> 2 H+ [cytosol] + NAD+ [cytosol] + NADPH [cytosol]
   Genes: JX_bin_5_GM001874 or (JX_bin_5_GM001874 and JX_bin_5_GM001876)

10. Hydrogenase (Demethylmenaquinone-8: 2 protons) (periplasm), EC 1.18.99.1
   2-Demethylmenaquinone 8 [cytosol] + Hydrogen [cytosol] + 2 H+ [cytosol] -> 2-Demethylmenaquinol 8 [cytosol] + 2 H+ [periplasm]

11. NADH dehydrogenase (menaquinone-8 & 3 protons) (periplasm), EC 1.6.5.3
   4 H+ [cytosol] + Menaquinone 8 [cytosol] + NADH [cytosol] -> 3 H+ [periplasm] + Menaquinol 8 [cytosol] + NAD+ [cytosol]

12. Thioredoxin reductase (NADPH), EC 1.6.4.5, 1.8.1.9
   H+ + NADPH + Oxidized thioredoxin -> NADP+ + Reduced thioredoxin  (cytosol)

Subsystem: Oxidative Phosphorylation